One subsystem of 370_genome (pavan-kumar-s/community_modelling), a genome-scale metabolic model of an organism or community that the file does not name: 42 reactions and 8 genes.

reaction | equation | compartment | EC | gene rule | PMID
2-phospho-D-glycerate hydro-lyase (phosphoenolpyruvate-forming) | 2-Phospho-D-glycerate <-> H2O + Phosphoenolpyruvate | cytosol | 4.2.1.11 | NODE_1_317238_318521 | -
ATP:pyruvate 2-O-phosphotransferase | H+ + ADP + Phosphoenolpyruvate -> Pyruvate + ATP | cytosol | 2.7.1.40 | NODE_1_354799_356229 | -
GTP:pyruvate 2-O-phosphotransferase | H+ + Phosphoenolpyruvate + GDP -> Pyruvate + GTP | cytosol | 2.7.1.40 | NODE_1_354799_356229 | -
CTP:pyruvate 2-O-phosphotransferase | H+ + Phosphoenolpyruvate + CDP -> Pyruvate + CTP | cytosol | 2.7.1.40 | NODE_1_354799_356229 | -
CTP:D-fructose-6-phosphate 1-phosphotransferase | CTP + D-fructose-6-phosphate -> H+ + CDP + D-fructose-1,6-bisphosphate | cytosol | 2.7.1.11 | - | -
D-Fructose-1,6-bisphosphate 1-phosphohydrolase | H2O + D-fructose-1,6-bisphosphate -> Phosphate + D-fructose-6-phosphate | cytosol | 3.1.3.11 | - | -
ATP:D-fructose-6-phosphate 1-phosphotransferase | ATP + D-fructose-6-phosphate -> H+ + ADP + D-fructose-1,6-bisphosphate | cytosol | 2.7.1.11 | - | -
D-fructose-1,6-bisphosphate D-glyceraldehyde-3-phosphate-lyase (glycerone-phosphate-forming) | D-fructose-1,6-bisphosphate <-> Glycerone-phosphate + Glyceraldehyde3-phosphate | cytosol | 4.1.2.13, 4.1.2.7 | NODE_3_341801_342814 | -
D-glyceraldehyde-3-phosphate aldose-ketose-isomerase | Glyceraldehyde3-phosphate <-> Glycerone-phosphate | cytosol | 5.3.1.1 | NODE_1_901093_900326 | -
Sedoheptulose 1,7-bisphosphate D-glyceraldehyde-3-phosphate-lyase | Sedoheptulose 1,7-bisphosphate <-> D-Erythrose4-phosphate + Glycerone-phosphate | cytosol | 4.1.2.13, 4.1.2.7 | NODE_3_341801_342814 | -
D-Fructose 1-phosphate D-glyceraldehyde-3-phosphate-lyase | D-fructose-1-phosphate <-> Glycerone-phosphate + D-Glyceraldehyde | cytosol | 4.1.2.13, 4.1.2.7 | NODE_3_341801_342814 | -
beta-D-fructose-1,6-bisphosphate D-glyceraldehyde-3-phosphate-lyase (glycerone-phosphate-forming) | 1,6-di-O-phosphonato-beta-D-fructofuranose <-> Glycerone-phosphate + Glyceraldehyde3-phosphate | cytosol | 4.1.2.13, 4.1.2.7 | NODE_3_341801_342814 | -
D-Glyceraldehyde-3-phosphate:NAD+ oxidoreductase(phosphorylating) | Phosphate + NAD + Glyceraldehyde3-phosphate <-> H+ + NADH + 1,3-Bisphospho-D-glycerate | cytosol | 1.2.1.12 | NODE_1_1149940_1150995 | -
ATP:3-phospho-D-glycerate 1-phosphotransferase | ATP + 3-Phosphoglycerate <-> ADP + 1,3-Bisphospho-D-glycerate | cytosol | 2.7.2.3 | NODE_1_902363_901161 | -
UTP:D-fructose-6-phosphate 1-phosphotransferase | UTP + D-fructose-6-phosphate -> H+ + UDP + D-fructose-1,6-bisphosphate | cytosol | 2.7.1.11 | - | -
ITP:D-fructose-6-phosphate 1-phosphotransferase | ITP + D-fructose-6-phosphate -> H+ + IDP + D-fructose-1,6-bisphosphate | cytosol | 2.7.1.11 | - | -
ITP:pyruvate 2-O-phosphotransferase | H+ + Phosphoenolpyruvate + IDP -> Pyruvate + ITP | cytosol | 2.7.1.40 | NODE_1_354799_356229 | -
ITP:Sedoheptulose 7-phosphate 1-phosphotransferase | ITP + Sedoheptulose7-phosphate -> H+ + IDP + Sedoheptulose 1,7-bisphosphate | cytosol | 2.7.1.11 | - | -
ITP:D-Tagatose 6-phosphate 1-phosphotransferase | ITP + D-Tagatose 6-phosphate -> H+ + IDP + D-Tagatose 1,6-biphosphate | cytosol | 2.7.1.11 | - | -
ITP:D-fructose-6-phosphate 1-phosphotransferase | ITP + 6-O-phosphonato-beta-D-fructofuranose -> H+ + IDP + 1,6-di-O-phosphonato-beta-D-fructofuranose | cytosol | 2.7.1.11 | - | -
beta-D-Fructose 1,6-bisphosphate 1-phosphohydrolase | H2O + 1,6-di-O-phosphonato-beta-D-fructofuranose -> Phosphate + 6-O-phosphonato-beta-D-fructofuranose | cytosol | 3.1.3.11 | - | -
CTP:D-fructose-6-phosphate 1-phosphotransferase | CTP + 6-O-phosphonato-beta-D-fructofuranose -> H+ + CDP + 1,6-di-O-phosphonato-beta-D-fructofuranose | cytosol | 2.7.1.11 | - | -
Fructose-bisphosphatase | H2O + 1,6-di-O-phosphonato-beta-D-fructofuranose -> Phosphate + D-fructose-6-phosphate | cytosol | 3.1.3.11 | - | -
D-glucose-6-phosphate aldose-ketose-isomerase | D-glucose-6-phosphate <-> D-fructose-6-phosphate | cytosol | 5.3.1.9 | NODE_3_41429_39759 | -
beta-D-Glucose 6-phosphate ketol-isomerase | beta-D-Glucose 6-phosphate <-> D-fructose-6-phosphate | cytosol | 5.3.1.9 | NODE_3_41429_39759 | -
UTP:D-fructose-6-phosphate 1-phosphotransferase | UTP + 6-O-phosphonato-beta-D-fructofuranose -> H+ + UDP + 1,6-di-O-phosphonato-beta-D-fructofuranose | cytosol | 2.7.1.11 | - | -
alpha-D-Glucose 6-phosphate ketol-isomerase | 6-O-phosphonato-alpha-D-glucopyranose <-> 6-O-phosphonato-beta-D-fructofuranose | cytosol | 5.3.1.9 | NODE_3_41429_39759 | -
ATP:D-fructose-6-phosphate 1-phosphotransferase | ATP + 6-O-phosphonato-beta-D-fructofuranose -> H+ + ADP + 1,6-di-O-phosphonato-beta-D-fructofuranose | cytosol | 2.7.1.11 | - | -
CTP:Sedoheptulose 7-phosphate 1-phosphotransferase | CTP + Sedoheptulose7-phosphate -> H+ + CDP + Sedoheptulose 1,7-bisphosphate | cytosol | 2.7.1.11 | - | -
CTP:D-Tagatose 6-phosphate 1-phosphotransferase | CTP + D-Tagatose 6-phosphate -> H+ + CDP + D-Tagatose 1,6-biphosphate | cytosol | 2.7.1.11 | - | -
UTP:pyruvate 2-O-phosphotransferase | H+ + UDP + Phosphoenolpyruvate -> Pyruvate + UTP | cytosol | 2.7.1.40 | NODE_1_354799_356229 | -
UTP:Sedoheptulose 7-phosphate 1-phosphotransferase | UTP + Sedoheptulose7-phosphate -> H+ + UDP + Sedoheptulose 1,7-bisphosphate | cytosol | 2.7.1.11 | - | -
UTP:D-Tagatose 6-phosphate 1-phosphotransferase | UTP + D-Tagatose 6-phosphate -> H+ + UDP + D-Tagatose 1,6-biphosphate | cytosol | 2.7.1.11 | - | -
dATP:pyruvate 2-O-phosphotransferase | H+ + Phosphoenolpyruvate + dADP -> Pyruvate + dATP | cytosol | 2.7.1.40 | NODE_1_354799_356229 | -
dGTP:pyruvate 2-O-phosphotransferase | H+ + Phosphoenolpyruvate + dGDP -> Pyruvate + dGTP | cytosol | 2.7.1.40 | NODE_1_354799_356229 | -
NTP:pyruvate O2-phosphotransferase | H+ + Phosphoenolpyruvate + NDP -> Pyruvate + NTP | cytosol | 2.7.1.40 | NODE_1_354799_356229 | -
2,3-bisphospho-D-glycerate 2-phosphohydrolase | H2O + DPG -> 2 H+ + Phosphate + 3-Phosphoglycerate | cytosol | 5.4.2.11, 3.1.3.13 | NODE_2_368801_368109 | -
2-Phospho-D-glycerate 2,3-phosphomutase | 2-Phospho-D-glycerate <-> 3-Phosphoglycerate | cytosol | 5.4.2.11, 3.1.3.13 | NODE_2_368801_368109 | -
ATP:Sedoheptulose 7-phosphate 1-phosphotransferase | ATP + Sedoheptulose7-phosphate -> H+ + ADP + Sedoheptulose 1,7-bisphosphate | cytosol | 2.7.1.11 | - | -
alpha-D-Glucose 6-phosphate ketol-isomerase | D-glucose-6-phosphate <-> beta-D-Glucose 6-phosphate | cytosol | 5.3.1.9 | NODE_3_41429_39759 | -
ATP:D-tagatose-6-phosphate 1-phosphotransferase | ATP + D-Tagatose 6-phosphate -> H+ + ADP + D-Tagatose 1,6-biphosphate | cytosol | 2.7.1.11 | - | -
3-Phospho-D-erythronate hydro-lyase | 3-Phospho-D-erythronate <-> H2O + Phosphoenol-4-deoxy-3-tetrulosonate | cytosol | 4.2.1.11 | NODE_1_317238_318521 | -

Genes: NODE_1_354799_356229, NODE_1_317238_318521, NODE_3_41429_39759, NODE_1_901093_900326, NODE_1_1149940_1150995, NODE_3_341801_342814, NODE_1_902363_901161, NODE_2_368801_368109

Subsystem: glycolysis I (from glucose 6-phosphate)